KBase model GCF_000020505.1: Lipopolysaccharide Biosynthesis / Recycling
Organism: Chlorobaculum parvum NCIB 8327
10 reactions.
The model file names no subsystems; reactions are grouped by the subsystem or pathway that their identifiers have in BiGG, VMH, KEGG or MetaCyc, so a group may be only a fragment of its pathway.

- ATP + heptosyl-heptosyl-kdo2-lipidA -> ADP + 4 H+ + phospho-heptosyl-heptosyl-kdo2-lipidA in the cytosol. LPS heptose kinase I (LPS core synthesis), no gene assigned.
- ADP-L-glycero-D-manno-heptose + phospho-heptosyl-heptosyl-kdo2-lipidA -> ADP + heptosyl-phospho-heptosyl-heptosyl-kdo2-lipidA in the cytosol. heptosyltransferase III (LPS core synthesis), no gene assigned.
- ATP + heptosyl-phospho-heptosyl-heptosyl-kdo2-lipidA -> ADP + H+ + phospho-heptosyl-phospho-heptosyl-heptosyl-kdo2-lipidA in the cytosol. LPS heptose kinase II (LPS core synthesis), no gene assigned.
- CMP-KDO + phospho-heptosyl-phospho-heptosyl-heptosyl-kdo2-lipidA -> CMP + H+ + kdo-phospho-heptosyl-phospho-heptosyl-heptosyl-kdo2-lipidA in the cytosol. 3-deoxy-D-manno-octulosonic acid transferase III (LPS core biosynthesis), no gene assigned.
- 4 H+ + dTDP-rhamnose + kdo-phospho-heptosyl-phospho-heptosyl-heptosyl-kdo2-lipidA -> dTDP + inner core oligosaccharide lipid A in the cytosol. rhamnosyltransferase I (LPS core biosynthesis), no gene assigned.
- UDP-glucose + inner core oligosaccharide lipid A -> UDP + 4 H+ + glucosyl-inner core oligosaccharide lipid A in the cytosol. glucosyltransferase I (LPS core synthesis), no gene assigned.
- UDP-glucose + glucosyl-inner core oligosaccharide lipid A -> UDP + galactosyl-glucosyl-inner core oligosaccharide lipid A in the cytosol. galactosyltransferase I (LPS core synthesis), no gene assigned.
- UDP-glucose + galactosyl-glucosyl-inner core oligosaccharide lipid A -> UDP + glucosyl-galactosyl-glucosyl-inner core oligosaccharide lipid A in the cytosol. glucosyltransferase II (LPS core synthesis), no gene assigned.
- UDP-glucose + glucosyl-galactosyl-glucosyl-inner core oligosaccharide lipid A -> UDP + glucosyl-glucosyl-galactosyl-glucosyl-inner core oligosaccharide lipid A in the cytosol. glucosyltransferase III (LPS core synthesis), no gene assigned.
- ADP-L-glycero-D-manno-heptose + glucosyl-glucosyl-galactosyl-glucosyl-inner core oligosaccharide lipid A -> ADP + core oligosaccharide lipid A in the cytosol. heptosyltransferase IV (LPS core synthesis), no gene assigned.